One subsystem of iCEM (opencobra/cobratoolbox), a genome-scale metabolic model of Homo sapiens: 8 reactions and 4 genes.

1. Hypothetical enyme, EC 3.1.3.74
   H2O + Pyridoxamine 5'-phosphate => phosphate + Pyridoxamine  (cytosol)
   Genes: PDXP

2. Pyridoxamine kinase, EC 2.7.1.35
   ATP(4-) + Pyridoxamine => H+ + ADP + Pyridoxamine 5'-phosphate  (cytosol)
   Genes: PDXK

3. PDX5PO
   O2 + Pyridoxine 5'-phosphate => Hydrogen peroxide + Pyridoxal 5'-phosphate  (cytosol)
   Genes: PNPO

4. Pyridoxal 5-phosphate phosphatase, EC 3.1.3.74
   H2O + Pyridoxal 5'-phosphate => phosphate + Pyridoxal  (cytosol)
   Genes: PDXP

5. Pyridoxal dehydrogenase, EC 1.2.3.8
   H2O + O2 + Pyridoxal => Hydrogen peroxide + 4-pyridoxate  (cytosol)
   Genes: AOX1

6. Pyridoxal kinase, EC 2.7.1.35
   ATP(4-) + Pyridoxal => H+ + ADP + Pyridoxal 5'-phosphate  (cytosol)
   Genes: PDXK

7. Pyridoxine 5-phosphate phosphatase, EC 3.1.3.74
   H2O + Pyridoxine 5'-phosphate => phosphate + Pyridoxine  (cytosol)
   Genes: PDXP

8. Pyridoxine kinase, EC 2.7.1.35
   ATP(4-) + Pyridoxine => H+ + ADP + Pyridoxine 5'-phosphate  (cytosol)
   Genes: PDXK

Genes: PDXP, PNPO, PDXK, AOX1

Subsystem: Vitamin B6 Metabolism